DNA replication - Helicobacter pylori 2017
KEGG pathway hpq03030
Organism: Helicobacter pylori 2017 (Prokaryotes > Bacteria > Campylobacterota > Helicobacter)
Derived from the reference map by orthology, which does not show that the pathway is active here.
Only part of this genome's gene assignments is listed here.
Class: Genetic Information Processing > Replication and repair

[Genes]
ligA (hp2017_0602): NAD-dependent DNA ligase [K01972; EC 6.5.1.2]
dnaB (hp2017_1323): Replicative DNA helicase [K02314; EC 5.6.2.3]
dnaG (hp2017_0013): DNA primase [K02316; EC 2.7.7.101]
dnaE (hp2017_1394): DNA polymerase III alpha subunit [K02337; EC 2.7.7.7]
dnaN (hp2017_0479): DNA polymerase III beta subunit [K02338; EC 2.7.7.7]
hp2017_1205: putative DNA polymerase III delta subunit [K02340; EC 2.7.7.7]
holB (hp2017_1185): DNA poymerase III subunit delta [K02341; EC 2.7.7.7]
dnaQ (hp2017_1481): DNA polymerase III epsilon subunit [K02342; EC 2.7.7.7]
dnaX (hp2017_0701): DNA polymerase III subunits gamma and tau [K02343; EC 2.7.7.7]
ssb (hp2017_1203): single-strand DNA-binding protein [K03111]
hp2017_0651: Ribonuclease HI [K03469; EC 3.1.26.4]
rnhA (hp2017_1282): Ribonuclease HII [K03470; EC 3.1.26.4]
